Transport reactions in Homo sapiens (part 14 of 23)
Subsystem of Generic genome-scale metabolic model of Homo sapiens (QuantitativeBiology/ai-hackathon-humangem), a genome-scale metabolic model of Homo sapiens. It holds 4018 reactions and 538 genes.

reaction | equation | compartment | EC | gene rule | PMID
MAR07766: transport of SAM (cytosol to endoplasmic reticulum) | SAM [cytosol] <=> SAM [endoplasmic reticulum] | several | - | - | -
MAR07767: transport of SAH (cytosol to nucleus) | SAH [cytosol] <=> SAH [nucleus] | several | - | - | -
MAR07768: transport of SAH (cytosol to endoplasmic reticulum) | SAH [cytosol] <=> SAH [endoplasmic reticulum] | several | - | - | -
MAR07769: transport of SAH and SAM (cytosol to mitochondria) | SAH [cytosol] + SAM [mitochondria] <=> SAH [mitochondria] + SAM [cytosol] | several | - | SLC25A26 | 14674884
MAR07772: transport of NAD+ (cytosol to endoplasmic reticulum) | NAD+ [endoplasmic reticulum] => NAD+ [cytosol] | several | - | - | -
MAR07773: transport of NAD+ (cytosol to nucleus) | NAD+ [cytosol] <=> NAD+ [nucleus] | several | - | - | -
MAR07774: transport of NAD+ (cytosol to extracellular) | NAD+ [cytosol] => NAD+ [extracellular] | several | - | - | -
MAR07776: transport of NADH (cytosol to endoplasmic reticulum) | NADH [cytosol] => NADH [endoplasmic reticulum] | several | - | - | -
MAR07777: transport of NADP+ (cytosol to peroxisome) | NADP+ [peroxisome] => NADP+ [cytosol] | several | - | - | -
MAR07778: transport of NADP+ (cytosol to endoplasmic reticulum) | NADP+ [endoplasmic reticulum] => NADP+ [cytosol] | several | - | - | -
MAR07779: transport of NADPH (cytosol to peroxisome) | NADPH [cytosol] => NADPH [peroxisome] | several | - | - | -
MAR07780: transport of NADPH (cytosol to endoplasmic reticulum) | NADPH [cytosol] => NADPH [endoplasmic reticulum] | several | - | - | -
MAR07781: transport of ADP (cytosol to extracellular) | ADP [cytosol] => ADP [extracellular] | several | - | - | -
MAR07784: transport of AMP (cytosol to endoplasmic reticulum) | AMP [cytosol] <=> AMP [endoplasmic reticulum] | several | - | - | -
MAR07786: transport of ATP (cytosol to nucleus) | ATP [cytosol] <=> ATP [nucleus] | several | - | - | -
MAR07787: transport of CTP (cytosol to extracellular) | CTP [cytosol] => CTP [extracellular] | several | - | - | -
MAR07789: transport of FADH2 (cytosol to endoplasmic reticulum) | FADH2 [cytosol] => FADH2 [endoplasmic reticulum] | several | - | - | -
MAR07791: transport of FAD (cytosol to endoplasmic reticulum) | FAD [endoplasmic reticulum] => FAD [cytosol] | several | - | - | -
MAR07792: transport of GTP (cytosol to nucleus) | GTP [cytosol] <=> GTP [nucleus] | several | - | - | -
MAR07793: transport of H+ (cytosol to Golgi apparatus) | H+ [cytosol] <=> H+ [Golgi apparatus] | several | - | - | -
MAR07798: transport of CO (cytosol to extracellular) | CO [cytosol] <=> CO [extracellular] | several | - | - | -
MAR07805: Diffusion of S-Adenosyl-L-Homocysteine | SAH [mitochondria] <=> SAH [cytosol] | several | - | - | 8283303
MAR07819: Transport of Q10 | ubiquinone [extracellular] <=> ubiquinone [cytosol] | several | - | - | -
MAR07821: Transport of dATP into Mitochondria | dATP [cytosol] => dATP [mitochondria] | several | - | - | 16816105, 17403938
MAR07855: transport of dITP (cytosol to nucleus) | dITP [cytosol] <=> dITP [nucleus] | several | - | - | -
MAR07856: transport of dTDP (cytosol to nucleus) | dTDP [cytosol] <=> dTDP [nucleus] | several | - | - | -
MAR07857: transport of dTTP (cytosol to nucleus) | dTTP [cytosol] <=> dTTP [nucleus] | several | - | - | -
MAR07861: transport of dATP (cytosol to nucleus) | dATP [cytosol] <=> dATP [nucleus] | several | - | - | -
MAR07877: transport of dIDP (cytosol to nucleus) | dIDP [cytosol] <=> dIDP [nucleus] | several | - | - | -
MAR07896: transport of ethanolamine (cytosol to extracellular) | ethanolamine [cytosol] <=> ethanolamine [extracellular] | several | - | - | -
MAR07899: transport of dITP (cytosol to mitochondria) | dITP [cytosol] <=> dITP [mitochondria] | several | - | - | -
MAR07900: transport of dITP (cytosol to extracellular) | dITP [cytosol] <=> dITP [extracellular] | several | - | - | -
MAR07901: transport of hemoglobin (cytosol to extracellular) | hemoglobin [cytosol] <=> hemoglobin [extracellular] | several | - | - | 12883891, 12856180, 11023036, 1554704, 18021224, 4553030, 793184, 8725559, 8781017, 12739169
MAR07904: transport of selenate (cytosol to extracellular) | Na+ [extracellular] + selenate [extracellular] => Na+ [cytosol] + selenate [cytosol] | several | - | SLC13A1 | -
MAR07905: transport of ADP-ribose (cytosol to extracellular) | ADP-ribose [cytosol] <=> ADP-ribose [extracellular] | several | - | CD38 | -
MAR07906: transport of dihydroneopterin (cytosol to extracellular) | dihydroneopterin [cytosol] <=> dihydroneopterin [extracellular] | several | - | - | -
MAR07907: transport of de-Fuc form of PA6 (extracellular to lysosome) | de-Fuc form of PA6 [extracellular] => de-Fuc form of PA6 [lysosome] | several | - | - | -
MAR07914: transport of 10-formyl-THF-glu(5) (cytosol to mitochondria) | 10-formyl-THF-glu(5) [mitochondria] => 10-formyl-THF-glu(5) [cytosol] | several | - | - | -
MAR07915: transport of 10-formyl-THF-glu(5) (cytosol to lysosome) | 10-formyl-THF-glu(5) [cytosol] => 10-formyl-THF-glu(5) [lysosome] | several | - | - | -
MAR07917: transport of 10-formyl-THF-glu(6) (cytosol to mitochondria) | 10-formyl-THF-glu(6) [mitochondria] => 10-formyl-THF-glu(6) [cytosol] | several | - | - | -
MAR07918: transport of 10-formyl-THF-glu(6) (cytosol to lysosome) | 10-formyl-THF-glu(6) [cytosol] => 10-formyl-THF-glu(6) [lysosome] | several | - | - | -
MAR07923: transport of 10-formyl-THF-glu(7) (cytosol to mitochondria) | 10-formyl-THF-glu(7) [mitochondria] => 10-formyl-THF-glu(7) [cytosol] | several | - | - | -
MAR07924: transport of 10-formyl-THF-glu(7) (cytosol to lysosome) | 10-formyl-THF-glu(7) [cytosol] => 10-formyl-THF-glu(7) [lysosome] | several | - | - | -
MAR07927: transport of 10-formyl-THF (cytosol to lysosome) | 10-formyl-THF [cytosol] <=> 10-formyl-THF [lysosome] | several | - | - | -
MAR07929: transport of 11-deoxycortisol (cytosol to endoplasmic reticulum) | 11-deoxycortisol [cytosol] <=> 11-deoxycortisol [endoplasmic reticulum] | several | - | - | -
MAR07933: transport of 11-deoxycorticosterone (cytosol to endoplasmic reticulum) | 11-deoxycorticosterone [cytosol] <=> 11-deoxycorticosterone [endoplasmic reticulum] | several | - | - | -
MAR07947: transport of pregnenolone sulfate (cytosol to endoplasmic reticulum) | pregnenolone sulfate [cytosol] <=> pregnenolone sulfate [endoplasmic reticulum] | several | - | - | -
MAR07953: transport of dehydroepiandrosterone (cytosol to endoplasmic reticulum) | dehydroepiandrosterone [cytosol] <=> dehydroepiandrosterone [endoplasmic reticulum] | several | - | - | -
MAR07956: transport of testosterone (cytosol to endoplasmic reticulum) | testosterone [cytosol] <=> testosterone [endoplasmic reticulum] | several | - | - | -
MAR07960: transport of 6beta-hydroxytestosterone (cytosol to endoplasmic reticulum) | 6beta-hydroxytestosterone [cytosol] <=> 6beta-hydroxytestosterone [endoplasmic reticulum] | several | - | - | -
MAR07961: transport of 6beta-hydroxytestosterone (cytosol to extracellular) | 6beta-hydroxytestosterone [cytosol] <=> 6beta-hydroxytestosterone [extracellular] | several | - | - | -
MAR07963: transport of estrone-glucuronide (cytosol to endoplasmic reticulum) | estrone-glucuronide [cytosol] <=> estrone-glucuronide [endoplasmic reticulum] | several | - | - | -
MAR07964: transport of estrone-glucuronide (cytosol to extracellular) | ATP [cytosol] + estrone-glucuronide [cytosol] + H2O [cytosol] => ADP [cytosol] + estrone-glucuronide [extracellular] + H+ [cytosol] + Pi [cytosol] | several | - | ABCC3 | -
MAR07966: transport of androsterone-glucuronide (cytosol to endoplasmic reticulum) | androsterone-glucuronide [cytosol] <=> androsterone-glucuronide [endoplasmic reticulum] | several | - | - | -
MAR07967: transport of androsterone-glucuronide (cytosol to extracellular) | androsterone-glucuronide [cytosol] + ATP [cytosol] + H2O [cytosol] => ADP [cytosol] + androsterone-glucuronide [extracellular] + H+ [cytosol] + Pi [cytosol] | several | - | ABCC1 | -
MAR07969: transport of estradiol-17beta (cytosol to endoplasmic reticulum) | estradiol-17beta [cytosol] <=> estradiol-17beta [endoplasmic reticulum] | several | - | - | -
MAR07975: transport of 5alpha-dihydrotestosterone-sulfate (cytosol to extracellular) | 5alpha-dihydrotestosterone-sulfate [cytosol] <=> 5alpha-dihydrotestosterone-sulfate [extracellular] | several | - | - | -
MAR07979: transport of testosterone sulfate (cytosol to extracellular) | testosterone sulfate [cytosol] <=> testosterone sulfate [extracellular] | several | - | - | -
MAR07981: transport of etiocholan-3alpha-ol-17-one 3-glucuronide (cytosol to endoplasmic reticulum) | etiocholan-3alpha-ol-17-one 3-glucuronide [cytosol] <=> etiocholan-3alpha-ol-17-one 3-glucuronide [endoplasmic reticulum] | several | - | - | -
MAR07982: transport of etiocholan-3alpha-ol-17-one 3-glucuronide (cytosol to extracellular) | ATP [cytosol] + etiocholan-3alpha-ol-17-one 3-glucuronide [cytosol] + H2O [cytosol] => ADP [cytosol] + etiocholan-3alpha-ol-17-one 3-glucuronide [extracellular] + H+ [cytosol] + Pi [cytosol] | several | - | ABCC1 | -
MAR07983: transport of estriol (cytosol to endoplasmic reticulum) | estriol [cytosol] <=> estriol [endoplasmic reticulum] | several | - | - | -
MAR07985: transport of 16-glucuronide-estriol (cytosol to endoplasmic reticulum) | 16-glucuronide-estriol [cytosol] <=> 16-glucuronide-estriol [endoplasmic reticulum] | several | - | - | -
MAR07986: transport of 16-glucuronide-estriol (cytosol to extracellular) | 16-glucuronide-estriol [cytosol] + ATP [cytosol] + H2O [cytosol] => 16-glucuronide-estriol [extracellular] + ADP [cytosol] + H+ [cytosol] + Pi [cytosol] | several | - | ABCC1 | -
MAR07988: transport of 5-alpha-dihydrotestosterone (cytosol to endoplasmic reticulum) | 5-alpha-dihydrotestosterone [cytosol] <=> 5-alpha-dihydrotestosterone [endoplasmic reticulum] | several | - | - | -
MAR07989: transport of 5alpha-dihydrotestosterone-glucuronide (cytosol to endoplasmic reticulum) | 5alpha-dihydrotestosterone-glucuronide [cytosol] <=> 5alpha-dihydrotestosterone-glucuronide [endoplasmic reticulum] | several | - | - | -
MAR07990: transport of 5alpha-dihydrotestosterone-glucuronide (cytosol to extracellular) | 5alpha-dihydrotestosterone-glucuronide [cytosol] + ATP [cytosol] + H2O [cytosol] => 5alpha-dihydrotestosterone-glucuronide [extracellular] + ADP [cytosol] + H+ [cytosol] + Pi [cytosol] | several | - | ABCC1 | -
MAR07994: transport of vitamin D2 (cytosol to extracellular) | vitamin D2 [cytosol] <=> vitamin D2 [extracellular] | several | - | - | -
MAR07995: transport of vitamin D2 (cytosol to mitochondria) | vitamin D2 [cytosol] <=> vitamin D2 [mitochondria] | several | - | - | -
MAR07997: transport of 25-hydroxyvitamin D2 (cytosol to extracellular) | 25-hydroxyvitamin D2 [cytosol] <=> 25-hydroxyvitamin D2 [extracellular] | several | - | - | -
MAR07998: transport of 25-hydroxyvitamin D2 (cytosol to mitochondria) | 25-hydroxyvitamin D2 [cytosol] <=> 25-hydroxyvitamin D2 [mitochondria] | several | - | - | -
MAR08000: transport of (24R)-24,25-dihydroxycalciol (cytosol to mitochondria) | (24R)-24,25-dihydroxycalciol [mitochondria] => (24R)-24,25-dihydroxycalciol [cytosol] | several | - | - | -
MAR08007: transport of (24R)-24,25-dihydroxycalciol (cytosol to extracellular) | (24R)-24,25-dihydroxycalciol [cytosol] => (24R)-24,25-dihydroxycalciol [extracellular] | several | - | - | -
MAR08001: transport of 24R,25-dihyoxyvitamin D2 (cytosol to mitochondria) | 24R,25-dihyoxyvitamin D2 [mitochondria] => 24R,25-dihyoxyvitamin D2 [cytosol] | several | - | - | -
MAR08002: transport of 24R,25-dihyoxyvitamin D2 (cytosol to extracellular) | 24R,25-dihyoxyvitamin D2 [cytosol] => 24R,25-dihyoxyvitamin D2 [extracellular] | several | - | - | -
MAR08009: transport of calcidiol (cytosol to mitochondria) | calcidiol [cytosol] <=> calcidiol [mitochondria] | several | - | - | -
MAR08010: transport of calcidiol (cytosol to extracellular) | calcidiol [cytosol] <=> calcidiol [extracellular] | several | - | - | -
MAR08020: transport of 1-piperideine-6-carboxylate (cytosol to peroxisome) | 1-piperideine-6-carboxylate [cytosol] <=> 1-piperideine-6-carboxylate [peroxisome] | several | - | PXMP2 | 19352492
MAR08023: transport of [protein]-L-lysine (cytosol to extracellular) | [protein]-L-lysine [cytosol] <=> [protein]-L-lysine [extracellular] | several | - | - | -
MAR08024: transport of [protein]-L-lysine (cytosol to nucleus) | [protein]-L-lysine [cytosol] => [protein]-L-lysine [nucleus] | several | - | IPO4 | 36103578
MAR08028: transport of [protein]-N6,N6,N6-trimethyl-L-lysine (nucleus to endoplasmic reticulum) | [protein]-N6,N6,N6-trimethyl-L-lysine [nucleus] => [protein]-N6,N6,N6-trimethyl-L-lysine [endoplasmic reticulum] | several | - | - | -
MAR08030: transport of N6,N6,N6-trimethyl-L-lysine (cytosol to endoplasmic reticulum) | N6,N6,N6-trimethyl-L-lysine [endoplasmic reticulum] => N6,N6,N6-trimethyl-L-lysine [cytosol] | several | - | - | -
MAR10405: Transport of N6, N6, N6-Trimethyl-L-Lysine, Diffusion | N6,N6,N6-trimethyl-L-lysine [cytosol] <=> N6,N6,N6-trimethyl-L-lysine [extracellular] | several | - | - | -
MAR08031: transport of debrisoquin (cytosol to extracellular) | debrisoquin [cytosol] <=> debrisoquin [extracellular] | several | - | SLC22A2 | -
MAR08033: transport of 4-hydroxy-debrisoquine (cytosol to extracellular) | 4-hydroxy-debrisoquine [cytosol] <=> 4-hydroxy-debrisoquine [extracellular] | several | - | - | -
MAR08035: transport of 4-nitrocatechol (cytosol to extracellular) | 4-nitrocatechol [cytosol] <=> 4-nitrocatechol [extracellular] | several | - | - | -
MAR08039: transport of coumarin (cytosol to extracellular) | coumarin [cytosol] <=> coumarin [extracellular] | several | - | - | -
MAR08041: transport of umbelliferone (cytosol to extracellular) | umbelliferone [cytosol] <=> umbelliferone [extracellular] | several | - | - | -
MAR08042: transport of antipyrine (cytosol to extracellular) | antipyrine [cytosol] <=> antipyrine [extracellular] | several | - | - | -
MAR08044: transport of edaravone (cytosol to extracellular) | edaravone [cytosol] <=> edaravone [extracellular] | several | - | - | -
MAR08045: transport of omeprazole (cytosol to extracellular) | omeprazole [cytosol] <=> omeprazole [extracellular] | several | - | - | -
MAR08047: transport of 5-hydroxy-omeprazole (cytosol to extracellular) | 5-hydroxy-omeprazole [cytosol] <=> 5-hydroxy-omeprazole [extracellular] | several | - | - | -
MAR08048: transport of paclitaxel (cytosol to extracellular) | paclitaxel [cytosol] <=> paclitaxel [extracellular] | several | - | - | -
MAR08050: transport of 6-hydroxypaclitaxel (cytosol to extracellular) | 6-hydroxypaclitaxel [cytosol] <=> 6-hydroxypaclitaxel [extracellular] | several | - | - | -
MAR08051: transport of tolbutamide (cytosol to extracellular) | tolbutamide [cytosol] <=> tolbutamide [extracellular] | several | - | - | -
MAR08053: transport of 4-hydroxy-tolbutamide (cytosol to extracellular) | 4-hydroxy-tolbutamide [cytosol] <=> 4-hydroxy-tolbutamide [extracellular] | several | - | - | -
MAR08054: transport of nifedipine (cytosol to extracellular) | nifedipine [cytosol] <=> nifedipine [extracellular] | several | - | - | -
MAR08056: transport of hydroxy-nifedipine (cytosol to extracellular) | hydroxy-nifedipine [cytosol] <=> hydroxy-nifedipine [extracellular] | several | - | - | -
MAR08057: transport of ebastine (cytosol to extracellular) | ebastine [cytosol] <=> ebastine [extracellular] | several | - | - | -
MAR08058: transport of ebastine (cytosol to endoplasmic reticulum) | ebastine [cytosol] <=> ebastine [endoplasmic reticulum] | several | - | - | -
MAR08060: transport of hydroxylated-ebastine (cytosol to endoplasmic reticulum) | hydroxylated-ebastine [cytosol] <=> hydroxylated-ebastine [endoplasmic reticulum] | several | - | - | -
MAR08061: transport of hydroxylated-ebastine (cytosol to extracellular) | hydroxylated-ebastine [cytosol] <=> hydroxylated-ebastine [extracellular] | several | - | - | -
MAR08070: transport of (S)-3-sulfolactate (cytosol to mitochondria) | (S)-3-sulfolactate [mitochondria] => (S)-3-sulfolactate [cytosol] | several | - | - | -
MAR08071: transport of (S)-3-sulfolactate (cytosol to extracellular) | (S)-3-sulfolactate [cytosol] => (S)-3-sulfolactate [extracellular] | several | - | - | -
MAR08073: transport of deoxyribose (cytosol to extracellular) | deoxyribose [cytosol] <=> deoxyribose [extracellular] | several | - | - | -
MAR08079: transport of 2-methylcitrate (cytosol to extracellular) | 2-methylcitrate [cytosol] <=> 2-methylcitrate [extracellular] | several | - | - | -
MAR08080: transport of 3,4-dihydroxyphenylethyleneglycol (cytosol to extracellular) | 3,4-dihydroxyphenylethyleneglycol [cytosol] <=> 3,4-dihydroxyphenylethyleneglycol [extracellular] | several | - | - | -
MAR08082: transport of cGMP (cytosol to nucleus) | cGMP [cytosol] <=> cGMP [nucleus] | several | - | - | -
MAR08084: transport of cGMP (cytosol to Golgi apparatus) | cGMP [cytosol] <=> cGMP [Golgi apparatus] | several | - | - | -
MAR08086: transport of cAMP (cytosol to Golgi apparatus) | cAMP [cytosol] <=> cAMP [Golgi apparatus] | several | - | - | -
MAR08089: transport of L-3-amino-isobutanoate (cytosol to mitochondria) | L-3-amino-isobutanoate [mitochondria] => L-3-amino-isobutanoate [cytosol] | several | - | ABAT | -
MAR08090: transport of L-3-amino-isobutanoate (cytosol to extracellular) | L-3-amino-isobutanoate [cytosol] => L-3-amino-isobutanoate [extracellular] | several | - | - | -
MAR11571: 3-Amino-Isobutyrate Transport, Sodium Symport | L-3-amino-isobutanoate [extracellular] + 2 Na+ [extracellular] <=> L-3-amino-isobutanoate [cytosol] + 2 Na+ [cytosol] | several | - | - | 21501141, 15058382, 18195088
MAR11646: 3-Amino-Isobutyrate Transport, Proton Symport | H+ [extracellular] + L-3-amino-isobutanoate [extracellular] <=> H+ [cytosol] + L-3-amino-isobutanoate [cytosol] | several | - | - | 21501141, 15058382, 18195088
MAR08095: transport of norepinephrine sulfate (cytosol to extracellular) | norepinephrine sulfate [cytosol] => norepinephrine sulfate [extracellular] | several | - | - | -
MAR08101: transport of 4-nitrophenyl-sulfate (cytosol to extracellular) | 4-nitrophenyl-sulfate [cytosol] <=> 4-nitrophenyl-sulfate [extracellular] | several | - | - | -
MAR08103: transport of 4-pyridoxate (cytosol to extracellular) | 4-pyridoxate [cytosol] + ATP [cytosol] + H2O [cytosol] => 4-pyridoxate [extracellular] + ADP [cytosol] + H+ [cytosol] + Pi [cytosol] | several | - | - | -
MAR08104: transport of 5-alpha-dihydrotestosterone (cytosol to extracellular) | 5-alpha-dihydrotestosterone [cytosol] <=> 5-alpha-dihydrotestosterone [extracellular] | several | - | - | -
MAR08118: transport of pentaglutamyl-folate(DHF) (cytosol to lysosome) | pentaglutamyl-folate(DHF) [cytosol] => pentaglutamyl-folate(DHF) [lysosome] | several | - | - | -
MAR08120: transport of pentaglutamyl-folate(THF) (cytosol to mitochondria) | pentaglutamyl-folate(THF) [mitochondria] => pentaglutamyl-folate(THF) [cytosol] | several | - | - | -
MAR08119: transport of pentaglutamyl-folate(THF) (cytosol to lysosome) | pentaglutamyl-folate(THF) [cytosol] => pentaglutamyl-folate(THF) [lysosome] | several | - | - | -
MAR08122: transport of hexaglutamyl-folate(DHF) (cytosol to mitochondria) | hexaglutamyl-folate(DHF) [mitochondria] => hexaglutamyl-folate(DHF) [cytosol] | several | - | - | -
MAR08121: transport of hexaglutamyl-folate(DHF) (cytosol to lysosome) | hexaglutamyl-folate(DHF) [cytosol] => hexaglutamyl-folate(DHF) [lysosome] | several | - | - | -
MAR08124: transport of hexaglutamyl-folate(THF) (cytosol to mitochondria) | hexaglutamyl-folate(THF) [mitochondria] => hexaglutamyl-folate(THF) [cytosol] | several | - | - | -
MAR08123: transport of hexaglutamyl-folate(THF) (cytosol to lysosome) | hexaglutamyl-folate(THF) [cytosol] => hexaglutamyl-folate(THF) [lysosome] | several | - | - | -
MAR08126: transport of heptaglutamyl-folate(DHF) (cytosol to mitochondria) | heptaglutamyl-folate(DHF) [mitochondria] => heptaglutamyl-folate(DHF) [cytosol] | several | - | - | -
MAR08125: transport of heptaglutamyl-folate(DHF) (cytosol to lysosome) | heptaglutamyl-folate(DHF) [cytosol] => heptaglutamyl-folate(DHF) [lysosome] | several | - | - | -
MAR08128: transport of heptaglutamyl-folate(THF) (cytosol to mitochondria) | heptaglutamyl-folate(THF) [mitochondria] => heptaglutamyl-folate(THF) [cytosol] | several | - | - | -
MAR08127: transport of heptaglutamyl-folate(THF) (cytosol to lysosome) | heptaglutamyl-folate(THF) [cytosol] => heptaglutamyl-folate(THF) [lysosome] | several | - | - | -
MAR08131: transport of dihydrofolate (cytosol to lysosome) | dihydrofolate [cytosol] <=> dihydrofolate [lysosome] | several | - | - | -
MAR08153: transport of gal-glcnac-gal-globoside (cytosol to Golgi apparatus) | gal-glcnac-gal-globoside [cytosol] <=> gal-glcnac-gal-globoside [Golgi apparatus] | several | - | - | -
MAR08154: transport of gal-glcnac-gal-globoside (cytosol to extracellular) | gal-glcnac-gal-globoside [cytosol] <=> gal-glcnac-gal-globoside [extracellular] | several | - | - | -
MAR08157: transport of sialyl(1,3)-sialyl(2,6)... (cytosol to Golgi apparatus) | sialyl(1,3)-sialyl(2,6)-galactosylgloboside [cytosol] <=> sialyl(1,3)-sialyl(2,6)-galactosylgloboside [Golgi apparatus] | several | - | - | -
MAR08158: transport of sialyl(1,3)-sialyl(2,6)... (cytosol to extracellular) | sialyl(1,3)-sialyl(2,6)-galactosylgloboside [cytosol] <=> sialyl(1,3)-sialyl(2,6)-galactosylgloboside [extracellular] | several | - | - | -
MAR08160: transport of sialyl(2,3)-sialyl(2,6)... (cytosol to Golgi apparatus) | sialyl(2,3)-sialyl(2,6)-galactosylgloboside [cytosol] <=> sialyl(2,3)-sialyl(2,6)-galactosylgloboside [Golgi apparatus] | several | - | - | -
MAR08161: transport of sialyl(2,3)-sialyl(2,6)... (cytosol to extracellular) | sialyl(2,3)-sialyl(2,6)-galactosylgloboside [cytosol] <=> sialyl(2,3)-sialyl(2,6)-galactosylgloboside [extracellular] | several | - | - | -
MAR08163: transport of disialylgalactosylgloboside (cytosol to Golgi apparatus) | disialylgalactosylgloboside [cytosol] <=> disialylgalactosylgloboside [Golgi apparatus] | several | - | - | -
MAR08164: transport of disialylgalactosylgloboside (cytosol to extracellular) | disialylgalactosylgloboside [cytosol] <=> disialylgalactosylgloboside [extracellular] | several | - | - | -
MAR08199: transport of alpha-GalNAc-globoside (cytosol to Golgi apparatus) | alpha-GalNAc-globoside [cytosol] <=> alpha-GalNAc-globoside [Golgi apparatus] | several | - | - | -
MAR08200: transport of alpha-GalNAc-globoside (cytosol to lysosome) | alpha-GalNAc-globoside [cytosol] <=> alpha-GalNAc-globoside [lysosome] | several | - | - | -
MAR08203: transport of globoside (cytosol to lysosome) | globoside [cytosol] <=> globoside [lysosome] | several | - | - | -
MAR08205: transport of D-galactosyl-N-acylsphingosine (cytosol to Golgi apparatus) | D-galactosyl-N-acylsphingosine [cytosol] <=> D-galactosyl-N-acylsphingosine [Golgi apparatus] | several | - | - | -
MAR08207: transport of sulfatide galactocerebroside (cytosol to Golgi apparatus) | sulfatide galactocerebroside [cytosol] <=> sulfatide galactocerebroside [Golgi apparatus] | several | - | - | -
MAR08208: transport of sulfatide galactocerebroside (cytosol to lysosome) | sulfatide galactocerebroside [cytosol] <=> sulfatide galactocerebroside [lysosome] | several | - | - | -
MAR08213: transport of digalactosylceramidesulfate (cytosol to Golgi apparatus) | digalactosylceramidesulfate [cytosol] <=> digalactosylceramidesulfate [Golgi apparatus] | several | - | - | -
MAR08214: transport of digalactosylceramidesulfate (cytosol to extracellular) | digalactosylceramidesulfate [cytosol] <=> digalactosylceramidesulfate [extracellular] | several | - | - | -
MAR08215: transport of digalactosylceramide (cytosol to Golgi apparatus) | digalactosylceramide [cytosol] <=> digalactosylceramide [Golgi apparatus] | several | - | - | -
MAR08216: transport of digalactosylceramide (cytosol to lysosome) | digalactosylceramide [cytosol] <=> digalactosylceramide [lysosome] | several | - | - | -
MAR08222: transport of fucosyl-galactosylgloboside (cytosol to Golgi apparatus) | fucosyl-galactosylgloboside [cytosol] <=> fucosyl-galactosylgloboside [Golgi apparatus] | several | - | - | -
MAR08223: transport of fucosyl-galactosylgloboside (cytosol to extracellular) | fucosyl-galactosylgloboside [cytosol] <=> fucosyl-galactosylgloboside [extracellular] | several | - | - | -
MAR08225: transport of acetyl-CoA (cytosol to Golgi apparatus) | acetyl-CoA [cytosol] <=> acetyl-CoA [Golgi apparatus] | several | - | SLC33A1 | -
MAR08229: transport of 9-O-acetylated-GD3 (cytosol to extracellular) | 9-O-acetylated-GD3 [cytosol] <=> 9-O-acetylated-GD3 [extracellular] | several | - | - | -
MAR08230: transport of 9-O-acetylated-GD3 (cytosol to Golgi apparatus) | 9-O-acetylated-GD3 [cytosol] <=> 9-O-acetylated-GD3 [Golgi apparatus] | several | - | - | -
MAR08231: transport of 9-O-acetylated-GT3 (cytosol to extracellular) | 9-O-acetylated-GT3 [cytosol] <=> 9-O-acetylated-GT3 [extracellular] | several | - | - | -
MAR08232: transport of 9-O-acetylated-GT3 (cytosol to Golgi apparatus) | 9-O-acetylated-GT3 [cytosol] <=> 9-O-acetylated-GT3 [Golgi apparatus] | several | - | - | -
MAR08234: transport of sphingosine-1-phosphate (cytosol to endoplasmic reticulum) | sphingosine-1-phosphate [cytosol] <=> sphingosine-1-phosphate [endoplasmic reticulum] | several | - | - | -
MAR08236: transport of sphingosine (cytosol to endoplasmic reticulum) | sphingosine [cytosol] <=> sphingosine [endoplasmic reticulum] | several | - | - | -
MAR08239: transport of sphinganine-1-phosphate (cytosol to endoplasmic reticulum) | sphinganine-1-phosphate [cytosol] <=> sphinganine-1-phosphate [endoplasmic reticulum] | several | - | - | -
MAR08240: transport of sphinganine-1-phosphate (cytosol to extracellular) | sphinganine-1-phosphate [cytosol] <=> sphinganine-1-phosphate [extracellular] | several | - | - | -
MAR08241: transport of SM pool (cytosol to Golgi apparatus) | SM pool [cytosol] <=> SM pool [Golgi apparatus] | several | - | - | -
MAR12084: Vesicle Transport of Sphingomyelin from Golgi to Extracellular | SM pool [Golgi apparatus] => SM pool [extracellular] | several | - | - | -
MAR12085: Endocytosis of Sphingomyelin | ATP [lysosome] + H2O [lysosome] + SM pool [extracellular] => ADP [lysosome] + H+ [lysosome] + Pi [lysosome] + SM pool [lysosome] | several | - | - | -
MAR08247: transport of sphingosylphosphorylcholine (cytosol to extracellular) | sphingosylphosphorylcholine [cytosol] <=> sphingosylphosphorylcholine [extracellular] | several | - | - | -
MAR08252: transport of galgalgalthcrm heparan sulfate (cytosol to Golgi apparatus) | galgalgalthcrm heparan sulfate [cytosol] <=> galgalgalthcrm heparan sulfate [Golgi apparatus] | several | - | - | -
MAR08253: transport of galgalgalthcrm heparan sulfate (cytosol to extracellular) | galgalgalthcrm heparan sulfate [cytosol] <=> galgalgalthcrm heparan sulfate [extracellular] | several | - | - | -
MAR08265: transport of G00043 (cytosol to Golgi apparatus) | fucacgalfucgalacglcgalgluside heparan sulfate [cytosol] <=> fucacgalfucgalacglcgalgluside heparan sulfate [Golgi apparatus] | several | - | - | -
MAR08266: transport of G00043 (cytosol to extracellular) | fucacgalfucgalacglcgalgluside heparan sulfate [cytosol] <=> fucacgalfucgalacglcgalgluside heparan sulfate [extracellular] | several | - | - | -
MAR08269: transport of fucgalfucgalacglcgalgluside heparan... (cytosol to Golgi apparatus) | fucgalfucgalacglcgalgluside heparan sulfate [cytosol] <=> fucgalfucgalacglcgalgluside heparan sulfate [Golgi apparatus] | several | - | - | -
MAR08270: transport of fucgalfucgalacglcgalgluside heparan... (cytosol to extracellular) | fucgalfucgalacglcgalgluside heparan sulfate [cytosol] <=> fucgalfucgalacglcgalgluside heparan sulfate [extracellular] | several | - | - | -
MAR08272: transport of glycolipid (cytosol to Golgi apparatus) | Leb Glycolipid [cytosol] <=> Leb Glycolipid [Golgi apparatus] | several | - | - | -
MAR08273: transport of glycolipid (cytosol to extracellular) | Leb Glycolipid [cytosol] <=> Leb Glycolipid [extracellular] | several | - | - | -
MAR08282: transport of galfuc12gal14acglcgalgluside heparan... (cytosol to Golgi apparatus) | galfuc12gal14acglcgalgluside heparan sulfate [cytosol] <=> galfuc12gal14acglcgalgluside heparan sulfate [Golgi apparatus] | several | - | - | -
MAR08283: transport of galfuc12gal14acglcgalgluside heparan... (cytosol to extracellular) | galfuc12gal14acglcgalgluside heparan sulfate [cytosol] <=> galfuc12gal14acglcgalgluside heparan sulfate [extracellular] | several | - | - | -
MAR08289: transport of type III A glycolipid (cytosol to Golgi apparatus) | type III A glycolipid [cytosol] <=> type III A glycolipid [Golgi apparatus] | several | - | - | -
MAR08290: transport of type III A glycolipid (cytosol to extracellular) | type III A glycolipid [cytosol] <=> type III A glycolipid [extracellular] | several | - | - | -
MAR08296: transport of type IIIAb (cytosol to Golgi apparatus) | type IIIAb [cytosol] <=> type IIIAb [Golgi apparatus] | several | - | - | -
MAR08297: transport of type IIIAb (cytosol to extracellular) | type IIIAb [cytosol] <=> type IIIAb [extracellular] | several | - | - | -
MAR08299: transport of galfucgalacglcgal14acglcgalglus... (cytosol to Golgi apparatus) | G00083 [cytosol] <=> G00083 [Golgi apparatus] | several | - | - | -
MAR08303: transport of galgalfucfucgalacglcgalacglcgal... (cytosol to Golgi apparatus) | galgalfucfucgalacglcgalacglcgal14acglcgalgluside heparan sulfate [cytosol] <=> galgalfucfucgalacglcgalacglcgal14acglcgalgluside heparan sulfate [Golgi apparatus] | several | - | - | -
MAR08304: transport of galgalfucfucgalacglcgalacglcgal... (cytosol to extracellular) | galgalfucfucgalacglcgalacglcgal14acglcgalgluside heparan sulfate [cytosol] <=> galgalfucfucgalacglcgalacglcgal14acglcgalgluside heparan sulfate [extracellular] | several | - | - | -
MAR08310: transport of fucfucfucgalacglc13galacglcgal1... (cytosol to Golgi apparatus) | fucfucfucgalacglc13galacglcgal14acglcgalgluside heparan sulfate [cytosol] <=> fucfucfucgalacglc13galacglcgal14acglcgalgluside heparan sulfate [Golgi apparatus] | several | - | - | -
MAR08311: transport of fucfucfucgalacglc13galacglcgal1... (cytosol to extracellular) | fucfucfucgalacglc13galacglcgal14acglcgalgluside heparan sulfate [cytosol] <=> fucfucfucgalacglc13galacglcgal14acglcgalgluside heparan sulfate [extracellular] | several | - | - | -
MAR08312: transport of fucfuc132galacglcgal14acglcgalg... (cytosol to Golgi apparatus) | fucfuc132galacglcgal14acglcgalgluside heparan sulfate [cytosol] <=> fucfuc132galacglcgal14acglcgalgluside heparan sulfate [Golgi apparatus] | several | - | - | -
MAR08313: transport of fucfuc132galacglcgal14acglcgalg... (cytosol to extracellular) | fucfuc132galacglcgal14acglcgalgluside heparan sulfate [cytosol] <=> fucfuc132galacglcgal14acglcgalgluside heparan sulfate [extracellular] | several | - | - | -
MAR08314: transport of fucfucfucgalacglcgal14acglcgalg... (cytosol to Golgi apparatus) | fucfucfucgalacglcgal14acglcgalgluside heparan sulfate [cytosol] <=> fucfucfucgalacglcgal14acglcgalgluside heparan sulfate [Golgi apparatus] | several | - | - | -
MAR08315: transport of fucfucfucgalacglcgal14acglcgalg... (cytosol to extracellular) | fucfucfucgalacglcgal14acglcgalgluside heparan sulfate [cytosol] <=> fucfucfucgalacglcgal14acglcgalgluside heparan sulfate [extracellular] | several | - | - | -
MAR08320: transport of IV3Neu5Ac,III4Fuc-Lc4Cer (cytosol to Golgi apparatus) | IV3Neu5Ac,III4Fuc-Lc4Cer [cytosol] <=> IV3Neu5Ac,III4Fuc-Lc4Cer [Golgi apparatus] | several | - | - | -
MAR08321: transport of IV3Neu5Ac,III4Fuc-Lc4Cer (cytosol to extracellular) | IV3Neu5Ac,III4Fuc-Lc4Cer [cytosol] <=> IV3Neu5Ac,III4Fuc-Lc4Cer [extracellular] | several | - | - | -
MAR08323: transport of lacto-N-fucopentaosyl-III-ceramide (cytosol to Golgi apparatus) | lacto-N-fucopentaosyl-III-ceramide [cytosol] <=> lacto-N-fucopentaosyl-III-ceramide [Golgi apparatus] | several | - | - | -
MAR08324: transport of lacto-N-fucopentaosyl-III-ceramide (cytosol to extracellular) | lacto-N-fucopentaosyl-III-ceramide [cytosol] <=> lacto-N-fucopentaosyl-III-ceramide [extracellular] | several | - | - | -
MAR08328: transport of 3,8-LD1 (cytosol to Golgi apparatus) | 3,8-LD1 [cytosol] <=> 3,8-LD1 [Golgi apparatus] | several | - | - | -
MAR08329: transport of 3,8-LD1 (cytosol to extracellular) | 3,8-LD1 [cytosol] <=> 3,8-LD1 [extracellular] | several | - | - | -
MAR08335: transport of III3Fuc-nLc6Cer (cytosol to Golgi apparatus) | III3Fuc-nLc6Cer [cytosol] <=> III3Fuc-nLc6Cer [Golgi apparatus] | several | - | - | -
MAR08336: transport of III3Fuc-nLc6Cer (cytosol to extracellular) | III3Fuc-nLc6Cer [cytosol] <=> III3Fuc-nLc6Cer [extracellular] | several | - | - | -
MAR08338: transport of VI3NeuAc-nLc6Cer (cytosol to Golgi apparatus) | VI3NeuAc-nLc6Cer [cytosol] <=> VI3NeuAc-nLc6Cer [Golgi apparatus] | several | - | - | -
MAR08339: transport of VI3NeuAc-nLc6Cer (cytosol to extracellular) | VI3NeuAc-nLc6Cer [cytosol] <=> VI3NeuAc-nLc6Cer [extracellular] | several | - | - | -
MAR08340: transport of L-arabinose (cytosol to extracellular) | L-arabinose [cytosol] <=> L-arabinose [extracellular] | several | - | - | -
MAR08343: transport of L-arabitol (cytosol to extracellular) | L-arabitol [cytosol] => L-arabitol [extracellular] | several | - | - | -
MAR08347: transport of L-gulono-1,4-lactone (cytosol to endoplasmic reticulum) | L-gulono-1,4-lactone [cytosol] => L-gulono-1,4-lactone [endoplasmic reticulum] | several | - | - | -
MAR08350: transport of D-glucurono-6,3-lactone (cytosol to endoplasmic reticulum) | D-glucurono-6,3-lactone [cytosol] <=> D-glucurono-6,3-lactone [endoplasmic reticulum] | several | - | - | -
MAR08351: transport of L-gulonate (cytosol to endoplasmic reticulum) | L-gulonate [endoplasmic reticulum] => L-gulonate [cytosol] | several | - | - | -
MAR08356: transport of acetaldehyde (cytosol to mitochondria) | acetaldehyde [cytosol] <=> acetaldehyde [mitochondria] | several | - | - | -
MAR08358: transport of acetaldehyde (cytosol to endoplasmic reticulum) | acetaldehyde [cytosol] <=> acetaldehyde [endoplasmic reticulum] | several | - | - | -
MAR08359: transport of acetaldehyde (cytosol to peroxisome) | acetaldehyde [cytosol] <=> acetaldehyde [peroxisome] | several | - | - | -
MAR08370: transport of N-acetylgalactosamine (cytosol to lysosome) | N-acetylgalactosamine [lysosome] => N-acetylgalactosamine [cytosol] | several | - | - | -
MAR11322: N-Acetylgalactosamine Export | N-acetylgalactosamine [cytosol] => N-acetylgalactosamine [extracellular] | several | - | - | 25901891
MAR08374: transport of chitin-component (cytosol to extracellular) | chitin-component [cytosol] <=> chitin-component [extracellular] | several | - | - | -
MAR08382: transport of glucosaminyl-acylphosphatidylinositol (cytosol to endoplasmic reticulum) | glucosaminyl-acylphosphatidylinositol [cytosol] => glucosaminyl-acylphosphatidylinositol [endoplasmic reticulum] | several | - | - | -
MAR08408: transport of H2O2 (cytosol to extracellular) | H2O2 [cytosol] <=> H2O2 [extracellular] | several | - | AQP3 or AQP8 or AQP9 | 20724658, 31546170
MAR08411: transport of O2- (cytosol to mitochondria) | O2- [cytosol] <=> O2- [mitochondria] | several | - | - | -
MAR08412: transport of O2- (cytosol to nucleus) | O2- [cytosol] <=> O2- [nucleus] | several | - | - | -
MAR08414: transport of O2- (cytosol to peroxisome) | O2- [cytosol] <=> O2- [peroxisome] | several | - | - | -
MAR08420: transport of 2,6-dimethylheptanoyl-carnitine (cytosol to extracellular) | 2,6-dimethylheptanoyl-carnitine [cytosol] <=> 2,6-dimethylheptanoyl-carnitine [extracellular] | several | - | - | -
MAR08430: transport of creatine-phosphate (cytosol to mitochondria) | creatine-phosphate [mitochondria] => creatine-phosphate [cytosol] | several | - | - | -
MAR09927: Transport of Creatine Phosphate, Extracellular (Assumed Diffusion) | creatine-phosphate [cytosol] <=> creatine-phosphate [extracellular] | several | - | - | -
MAR08491: transport of dAMP (cytosol to lysosome) | dAMP [cytosol] <=> dAMP [lysosome] | several | - | - | -
MAR08505: transport of lactaldehyde (cytosol to mitochondria) | lactaldehyde [cytosol] <=> lactaldehyde [mitochondria] | several | - | - | -
MAR08510: transport of (R)-S-lactoylglutathione (cytosol to mitochondria) | (R)-S-lactoylglutathione [cytosol] <=> (R)-S-lactoylglutathione [mitochondria] | several | - | - | -
MAR08520: transport of 1-alkyl-2-lysoglycerol-3-phosphocholine (cytosol to extracellular) | 1-alkyl-2-lysoglycerol-3-phosphocholine [cytosol] <=> 1-alkyl-2-lysoglycerol-3-phosphocholine [extracellular] | several | - | - | -
MAR08536: transport of tyramine-O-sulfate (cytosol to extracellular) | tyramine-O-sulfate [cytosol] => tyramine-O-sulfate [extracellular] | several | - | - | -
MAR08562: transport of indole-3-acetaldehyde (cytosol to mitochondria) | indole-3-acetaldehyde [cytosol] <=> indole-3-acetaldehyde [mitochondria] | several | - | - | -
MAR08567: transport of maltodecaose (cytosol to extracellular) | maltodecaose [cytosol] <=> maltodecaose [extracellular] | several | - | - | -
MAR08586: transport of maltose (cytosol to extracellular) | maltose [cytosol] <=> maltose [extracellular] | several | - | - | -
MAR08588: transport of maltose (cytosol to lysosome) | maltose [cytosol] <=> maltose [lysosome] | several | - | - | -
MAR08590: transport of maltotriose (cytosol to lysosome) | maltotriose [cytosol] <=> maltotriose [lysosome] | several | - | - | -
MAR08593: transport of androsterone (cytosol to extracellular) | androsterone [cytosol] <=> androsterone [extracellular] | several | - | - | -
MAR08594: transport of androsterone (cytosol to endoplasmic reticulum) | androsterone [cytosol] <=> androsterone [endoplasmic reticulum] | several | - | - | -